Path2Models BMID000000141401: One carbon pool by folate
Organism: Salmonella paratyphi A (strain ATCC 9150 / SARB42)
26 reactions and 24 genes.
The model assigns no subsystems; reactions are grouped by the KEGG pathway of their KEGG reaction, so a group may be only a fragment of its pathway. Arrows are two-way because the pipeline did not curate directions.

1. 5,10-Methylenetetrahydrofolate:dUMP C-methyltransferase, EC 2.1.1.45
   (6R)-5,10-methylenetetrahydrofolate + dUMP <=> dTMP + dihydrofolate(2-)  (intracellular)
   Genes: SPA2866 or MetaCyc_GH9O_3723_MONOMER
   KEGG R02101

2. 5,6,7,8-tetrahydrofolate:NAD+ oxidoreductase, EC 1.5.1.3
   H(+) + NADH(2-) + dihydrofolate(2-) <=> (6S)-5,6,7,8-tetrahydrofolate + NAD(+)  (intracellular)
   Genes: SPA0088
   KEGG R00936

3. dihydrofolate:NAD+ oxidoreductase, EC 1.5.1.3
   H(+) + NADH(2-) + folate <=> dihydrofolate(2-) + NAD(+)  (intracellular)
   Genes: SPA0088
   KEGG R02235

4. 5,6,7,8-tetrahydrofolate:NADP+ oxidoreductase, EC 1.5.1.3
   H(+) + dihydrofolate(2-) + NADPH <=> NADP(+) + (6S)-5,6,7,8-tetrahydrofolate  (intracellular)
   Genes: SPA0088 or MetaCyc_GH9O_111_MONOMER
   KEGG R00939

5. dihydrofolate:NADP+ oxidoreductase, EC 1.5.1.3
   H(+) + NADPH + folate <=> dihydrofolate(2-) + NADP(+)  (intracellular)
   Genes: SPA0088
   KEGG R02236

6. 5-methyltetrahydrofolate:NADP+ oxidoreductase, EC 1.5.1.20, 1.7.99.5
   H(+) + (6R)-5,10-methylenetetrahydrofolate + NADPH <=> 5-methyltetrahydrofolate(2-) + NADP(+)  (intracellular)
   Genes: SPA3951
   KEGG R01224

7. 5-Methyltetrahydrofolate:L-homocysteine S-methyltransferase, EC 2.1.1.13, 2.1.1.14
   L-methionine zwitterion + (6S)-5,6,7,8-tetrahydrofolate <=> homocysteine zwitterion + 5-methyltetrahydrofolate(2-)  (intracellular)
   Genes: SPA4026 or SPA3806 or MetaCyc_GH9O_5171_MONOMER
   KEGG R00946

8. 5-methyltetrahydrofolate:NAD+ oxidoreductase, EC 1.5.1.20
   H(+) + NADH(2-) + (6R)-5,10-methylenetetrahydrofolate <=> 5-methyltetrahydrofolate(2-) + NAD(+)  (intracellular)
   Genes: SPA3951 or MetaCyc_GH9O_5077_MONOMER
   KEGG R07168

9. 5-methyltetrahydrofolate:ferredoxin oxidoreductase, EC 1.5.7.1
   2 H(+) + 2 reduced ferredoxin + (6R)-5,10-methylenetetrahydrofolate <=> 2 oxidized ferredoxin + 5-methyltetrahydrofolate(2-)  (intracellular)
   Genes: SPA3951 or MetaCyc_GH9O_5077_MONOMER
   KEGG R01217

10. Trimethylsulfonium:tetrahydrofolate N-methyltransferase, EC 2.1.1.19
   H(+) + 5-methyltetrahydrofolate(2-) + dimethyl sulfide <=> trimethylsulfonium + (6S)-5,6,7,8-tetrahydrofolate  (intracellular)
   KEGG R02573

11. 10-Formyltetrahydrofolate:5'-phosphoribosylglycinamide formyltransferase, EC 2.1.2.2
   H(+) + N(2)-formyl-N(1)-(5-phospho-D-ribosyl)glycinamide(2-) + (6S)-5,6,7,8-tetrahydrofolate <=> 10-formyltetrahydrofolate(2-) + N(1)-(5-phospho-D-ribosyl)glycinamide(1-)  (intracellular)
   Genes: SPA0367 or SPA0986 or SPA4013 or MetaCyc_GH9O_442_MONOMER
   KEGG R04325

12. 10-Formyltetrahydrofolate:5'-phosphoribosyl-5-amino-4-imidazolecarboxamide formyltransferase, EC 2.1.2.3
   10-formyltetrahydrofolate(2-) + 5-amino-1-(5-phospho-D-ribosyl)imidazole-4-carboxamide(2-) <=> 5-formamido-1-(5-phospho-D-ribosyl)imidazole-4-carboxamide(2-) + (6S)-5,6,7,8-tetrahydrofolate  (intracellular)
   Genes: SPA4013 or SPA0367 or SPA0986 or MetaCyc_GH9O_5155_MONOMER
   KEGG R04560

13. 5,10-Methylenetetrahydrofolate:glycine hydroxymethyltransferase, EC 2.1.2.1
   (6R)-5,10-methylenetetrahydrofolate + H2O + glycine <=> L-serine + (6S)-5,6,7,8-tetrahydrofolate  (intracellular)
   Genes: SPA0311 or SPA2923 or MetaCyc_GH9O_373_MONOMER or MetaCyc_GH9O_2587_MONOMER
   KEGG R00945

14. S-aminomethyldihydrolipoylprotein:(6S)-tetrahydrofolate aminomethyltransferase (ammonia-forming), EC 2.1.2.10
   NH4(+) + dihydrolipoylprotein + (6R)-5,10-methylenetetrahydrofolate <=> (6S)-5,6,7,8-tetrahydrofolate + S(8)-aminomethyldihydrolipoylprotein  (intracellular)
   Genes: SPA2923 or SPA0311
   KEGG R04125

15. 10-Formyltetrahydrofolate amidohydrolase, EC 3.5.1.10
   H2O + 10-formyltetrahydrofolate(2-) <=> H(+) + formate + (6S)-5,6,7,8-tetrahydrofolate  (intracellular)
   Genes: SPA1122 or MetaCyc_GH9O_1482_MONOMER
   KEGG R00944

16. Formate:tetrahydrofolate ligase (ADP-forming), EC 3.5.4.9, 6.3.4.3
   ATP + formate + (6S)-5,6,7,8-tetrahydrofolate <=> 10-formyltetrahydrofolate(2-) + ADP + phosphate  (intracellular)
   Genes: SPA0367 or SPA0986 or SPA4013 or MetaCyc_GH9O_3015_MONOMER
   KEGG R00943

17. 5,10-Methenyltetrahydrofolate 5-hydrolase (decyclizing), EC 3.5.4.9, 6.3.4.3
   H2O + (6R)-5,10-methenyltetrahydrofolate <=> H(+) + 10-formyltetrahydrofolate(2-)  (intracellular)
   Genes: SPA2183 or MetaCyc_GH9O_3015_MONOMER
   KEGG R01655

18. 10-Formyltetrahydrofolate:L-methionyl-tRNA N-formyltransferase, EC 2.1.2.9
   (6S)-5,6,7,8-tetrahydrofolate + N-formylmethionyl-tRNA(fMet) <=> 10-formyltetrahydrofolate(2-) + Met-tRNA(Met)  (intracellular)
   Genes: SPA3274
   KEGG R03940

19. R04326, EC 2.1.2.2
   H2O + N(1)-(5-phospho-D-ribosyl)glycinamide(1-) + (6R)-5,10-methenyltetrahydrofolate <=> 2 H(+) + N(2)-formyl-N(1)-(5-phospho-D-ribosyl)glycinamide(2-) + (6S)-5,6,7,8-tetrahydrofolate  (intracellular)
   Genes: SPA0367 or SPA0986
   KEGG R04326

20. 5,6,7,8-tetrahydrofolate:NAD+ oxidoreductase, EC 1.5.1.3
   2 H(+) + 2 NADH(2-) + folate <=> (6S)-5,6,7,8-tetrahydrofolate + 2 NAD(+)  (intracellular)
   Genes: SPA0088
   KEGG R00937

21. 5,10-methylenetetrahydrofolate:NAD+ oxidoreductase, EC 1.5.1.15, 1.5.1.5
   (6R)-5,10-methylenetetrahydrofolate + NAD(+) <=> NADH(2-) + (6R)-5,10-methenyltetrahydrofolate  (intracellular)
   Genes: SPA2183 or MetaCyc_GH9O_3015_MONOMER
   KEGG R01218

22. 5,10-methylenetetrahydrofolate:NADP+ oxidoreductase, EC 1.5.1.5
   (6R)-5,10-methylenetetrahydrofolate + NADP(+) <=> (6R)-5,10-methenyltetrahydrofolate + NADPH  (intracellular)
   Genes: SPA2183 or MetaCyc_GH9O_3015_MONOMER
   KEGG R01220

23. S-Aminomethyldihydrolipoylprotein:(6S)-tetrahydrofolate aminomethyltransferase (ammonia-forming), EC 2.1.2.10
   H2O + (6R)-5,10-methenyltetrahydrofolate <=> H(+) + 5-Formyltetrahydrofolate  (intracellular)
   Genes: SPA2923
   KEGG R02300

24. 5,6,7,8-tetrahydrofolate:NADP+ oxidoreductase, EC 1.5.1.3
   2 H(+) + 2 NADPH + folate <=> 2 NADP(+) + (6S)-5,6,7,8-tetrahydrofolate  (intracellular)
   Genes: SPA0088
   KEGG R00940

25. 5-Formiminotetrahydrofolate:L-glutamate N-formiminotransferase, EC 2.1.2.5, 4.3.1.4
   L-glutamate + 5-formimidoyltetrahydrofolate(2-) <=> N-formimidoyl-L-glutamate(1-) + (6S)-5,6,7,8-tetrahydrofolate  (intracellular)
   Genes: SPA1964
   KEGG R02287

26. 5,10-Methylenetetrahydrofolate:D-alanine 2-hydroxymethyltransferase, EC 2.1.2.7
   D-alanine zwitterion + (6R)-5,10-methylenetetrahydrofolate + H2O <=> 2-methylserine zwitterion + (6S)-5,6,7,8-tetrahydrofolate  (intracellular)
   Genes: SPA0311 or SPA2923
   KEGG R01225